One subsystem of Suppl1_candida_albicans_GSMM (mohammadmirhakkak/Calbicans_LRhamnosus_EpithelialCells_Interaction), a genome-scale metabolic model of an organism or community that the file does not name: 12 reactions.
The model file names no subsystems; reactions are grouped by the subsystem or pathway that their identifiers have in BiGG, VMH, KEGG or MetaCyc, so a group may be only a fragment of its pathway.

- NADH + D-ribulose -> NAD(+) + D-arabinitol in the cytosol. D-arabinitol:NAD+ 2-oxidoreductase (D-ribulose-forming), no gene assigned.
- NAD(+) + D-xylose <-> NADH + D-xylonolactone in the cytosol. D-xylose:NAD+ 1-oxidoreductase, no gene assigned.
- H2O + NADP(+) + 2,5-dioxopentanoate -> NADPH + 2-oxoglutarate in the cytosol. 2,5-dioxopentanoate:NADP+ 5-oxidoreductase, no gene assigned.
- H2O + digalacturonate -> 2 D-galacturonate in the cytosol. rxn05122, no gene assigned.
- 2 H2O + 3 4-(4-deoxy-alpha-D-galact-4-enuronosyl)-D-galacturonate -> 2 pectate in the cytosol. (1->4)-alpha-D-galacturonan reducing-end-disaccharide-lyase, no gene assigned.
- CTP + D-ribitol 5-phosphate <-> diphosphate + CDP-ribitol in the cytosol. CTP:D-ribitol-5-phosphate cytidylyltransferase, no gene assigned.
- UTP + 1-phospho-alpha-D-glucuronate <-> diphosphate + UDP-alpha-D-glucuronate in the cytosol. UTP:1-phospho-alpha-D-glucuronate uridylyltransferase, no gene assigned.
- UDP-alpha-D-glucuronate + ROH <-> UDP + beta-D-glucosiduronic acids in the cytosol. UDPglucuronate beta-D-glucuronosyltransferase (acceptor-unspecific), no gene assigned.
- oxygen + L-gulono-1,4-lactone <-> H2O2 + L-ascorbate in the cytosol. L-gulono-1,4-lactone:oxygen 3-oxidoreductase, no gene assigned.
- 4-(4-deoxy-alpha-D-galact-4-enuronosyl)-D-galacturonate <-> 2 (4S,5R)-4,5-dihydroxy-2,6-dioxohexanoate in the cytosol. 4-(4-deoxy-alpha-D-galact-4-enuronosyl)-D-galacturonate lyase, no gene assigned.
- NADH + D-xylose -> NAD(+) + xylitol in the cytosol. xylitol:NAD+ oxidoreductase, no gene assigned.
- NADP(+) + D-ribitol 5-phosphate <-> NADPH + D-ribulose 5-phosphate in the cytosol. D-Ribitol-5-phosphate:NADP+ 2-oxidoreductase, no gene assigned.

Subsystem: Pentose and glucuronate interconversions